NaH1_transposed_filled_constrained (YahyaFarooqi/AntiGEM): Purine and Pyrimidine Biosynthesis
Organism: Bacillus subtilis subsp. subtilis str. 168
16 reactions and 15 genes.
The model file names no subsystems; reactions are grouped by the subsystem or pathway that their identifiers have in BiGG, VMH, KEGG or MetaCyc, so a group may be only a fragment of its pathway.

reaction | equation | compartment | EC | gene rule | PMID
ASPCT: Aspartate carbamoyltransferase | L-Aspartate + Carbamoyl phosphate => N-Carbamoyl-L-aspartate + H+ + Phosphate | cytosol | 2.1.3.2 | pyrB | -
DHORTS: Dihydroorotase | N-Carbamoyl-L-aspartate + H+ => (S)-Dihydroorotate + H2O | cytosol | 3.5.2.3 | pyrC | -
DHORDi: Dihydoorotic acid dehydrogenase  irreversible | (S)-Dihydroorotate + O2 => Hydrogen peroxide + Orotate | cytosol | 1.3.99.11 | pyrK and pyrD | -
ORPT: Orotate phosphoribosyltransferase | Orotate + 5-Phospho-alpha-D-ribose 1-diphosphate => Orotidine 5'-phosphate + Diphosphate | cytosol | 2.4.2.10 | pyrE | -
OMPDC: Orotidine-5'-phosphate decarboxylase | H+ + Orotidine 5'-phosphate => CO2 + UMP | cytosol | 4.1.1.23 | pyrF | -
GLUPRT: Glutamine phosphoribosyldiphosphate amidotransferase | L-Glutamine + H2O + 5-Phospho-alpha-D-ribose 1-diphosphate => L-Glutamate + Diphosphate + 5-Phospho-beta-D-ribosylamine | cytosol | 2.4.2.14 | purF | -
PRAGSr: Phosphoribosylglycinamide synthase | ATP + Glycine + 5-Phospho-beta-D-ribosylamine => ADP + N1-(5-Phospho-D-ribosyl)glycinamide + H+ + Phosphate | cytosol | 6.3.4.13 | purD | -
GARFT: Phosphoribosylglycinamide formyltransferase | 10-Formyltetrahydrofolate + N1-(5-Phospho-D-ribosyl)glycinamide => N2-Formyl-N1-(5-phospho-D-ribosyl)glycinamide + H+ + 5,6,7,8-Tetrahydrofolate | cytosol | 2.1.2.2 | purN | -
PRASCSi: Phosphoribosylaminoimidazolesuccinocarboxamide synthase | 5-amino-1-(5-phospho-D-ribosyl)imidazole-4-carboxylate + L-Aspartate + ATP => (S)-2-[5-Amino-1-(5-phospho-D-ribosyl)imidazole-4-carboxamido]succinate + ADP + H+ + Phosphate | cytosol | 6.3.2.6 | purC | -
ADSL2r: Adenylosuccinate lyase | (S)-2-[5-Amino-1-(5-phospho-D-ribosyl)imidazole-4-carboxamido]succinate => 5-Amino-1-(5-Phospho-D-ribosyl)imidazole-4-carboxamide + Fumarate | cytosol | 4.3.2.2 | purB | -
AICART: Phosphoribosylaminoimidazolecarboxamide formyltransferase | 10-Formyltetrahydrofolate + 5-Amino-1-(5-Phospho-D-ribosyl)imidazole-4-carboxamide => 5-Formamido-1-(5-phospho-D-ribosyl)imidazole-4-carboxamide + 5,6,7,8-Tetrahydrofolate | cytosol | 2.1.2.3 | purH | -
IMPC: IMP cyclohydrolase | 5-Formamido-1-(5-phospho-D-ribosyl)imidazole-4-carboxamide => H2O + IMP | cytosol | 2.1.2.3, 3.5.4.10 | purH | -
ADSS: Adenylosuccinate synthase | L-Aspartate + GTP + IMP => N6-(1,2-Dicarboxyethyl)-AMP + GDP + 2 H+ + Phosphate | cytosol | 6.3.4.4 | purA | -
ADSL1r: Adenylsuccinate lyase | N6-(1,2-Dicarboxyethyl)-AMP => AMP + Fumarate | cytosol | 4.3.2.2 | purB | -
IMPD: IMP dehydrogenase | H2O + IMP + NAD+ => H+ + NADH + Xanthosine 5'-phosphate | cytosol | 1.1.1.205 | guaB | -
GMPS2: GMP synthase | ATP + L-Glutamine + H2O + Xanthosine 5'-phosphate => AMP + L-Glutamate + GMP + 2 H+ + Diphosphate | cytosol | 6.3.5.2 | guaA | -